One subsystem of Path2Models BMID000000142270, a genome-scale metabolic model of Mycoplasma gallisepticum NY01_2001.047-5-1P: 23 reactions and 23 genes.
The model assigns no subsystems; reactions are grouped by the KEGG pathway of their KEGG reaction, so a group may be only a fragment of its pathway. Arrows are two-way because the pipeline did not curate directions.

reaction | equation | compartment | EC | gene rule | PMID
10-Formyltetrahydrofolate:L-methionyl-tRNA N-formyltransferase | (6S)-5,6,7,8-tetrahydrofolate + N-formylmethionyl-tRNA(fMet) <-> 10-formyltetrahydrofolate(2-) + Met-tRNA(Met) | intracellular | 2.1.2.9 | HFMG01NYA_0960 | -
L-Methionine:tRNAMet ligase (AMP-forming) | H(+) + diphosphate(3-) + AMP + Met-tRNA(Met) <-> ATP + L-methionine zwitterion + tRNA(Met) | intracellular | 6.1.1.10 | HFMG01NYA_1217 | -
L-Cysteine:tRNA(Cys) ligase (AMP-forming) | H(+) + ATP + L-cysteine zwitterion + tRNA(Cys) <-> diphosphate(3-) + AMP + L-cysteinyl-tRNA(Cys) | intracellular | 6.1.1.16 | HFMG01NYA_5241 | -
L-glutamate:tRNA(Glu) ligase (AMP-forming) | ATP + L-glutamate + tRNA(Glu) <-> diphosphate(3-) + AMP + L-glutamyl-tRNA(Glu) | intracellular | 6.1.1.17, 6.1.1.24 | HFMG01NYA_5523 | -
Glu-tRNA(Gln):L-glutamine amido-ligase(ADP-forming) | H2O + ATP + L-glutamine zwitterion + L-glutamyl-tRNA(Glu) <-> 2 H(+) + ADP + L-glutamate + Gln-tRNA(Gln) + phosphate | intracellular | 6.3.5.7 | HFMG01NYA_4785 or HFMG01NYA_4793 | -
Asp-tRNA(Asn):L-glutamine amido-ligase (ADP-forming) | H2O + ATP + L-glutamine zwitterion + L-aspartyl-tRNA(Asn) <-> 2 H(+) + ADP + L-glutamate + Asn-tRNA(Asn) + phosphate | intracellular | 6.3.5.6 | HFMG01NYA_4785 or HFMG01NYA_4793 | -
L-Asparagine:tRNA(Asn) ligase (AMP-forming) | H(+) + diphosphate(3-) + AMP + Asn-tRNA(Asn) <-> L-asparagine zwitterion + ATP + tRNA(Asn) | intracellular | 6.1.1.22 | HFMG01NYA_2030 | -
L-Isoleucine:tRNA(Ile) ligase (AMP-forming) | H(+) + diphosphate(3-) + AMP + L-isoleucyl-tRNA(Ile) <-> L-isoleucine zwitterion + ATP + tRNA(Ile) | intracellular | 6.1.1.5 | HFMG01NYA_2428 | -
L-Histidine:tRNA(His) ligase (AMP-forming) | H(+) + diphosphate(3-) + AMP + L-histidyl-tRNA(His) <-> L-histidine zwitterion + ATP + tRNA(His) | intracellular | 6.1.1.21 | HFMG01NYA_1454 | -
L-Phenylalanine:tRNA(Ala) ligase (AMP-forming) | H(+) + diphosphate(3-) + AMP + L-phenylalanyl-tRNA(Phe) <-> ATP + tRNA(Phe) + L-phenylalanine | intracellular | 6.1.1.20 | HFMG01NYA_2744 or HFMG01NYA_2754 | -
L-Arginine:tRNA(Arg) ligase (AMP-forming) | 2 H(+) + diphosphate(3-) + AMP + Arg-tRNA(Arg) <-> ATP + L-argininium(1+) + tRNA(Arg) | intracellular | 6.1.1.19 | HFMG01NYA_0067 | -
glycine:tRNA(Gly) ligase (AMP-forming) | H(+) + diphosphate(3-) + AMP + glycyl-tRNA(Gly) <-> glycine + ATP + tRNA(Gly) | intracellular | 6.1.1.14 | HFMG01NYA_2973 | -
L-Aspartate:tRNA(Asp) ligase (AMP-forming) | ATP + L-aspartate(1-) + tRNA(Asp) <-> diphosphate(3-) + AMP + L-aspartyl-tRNA(Asn) | intracellular | 6.1.1.12, 6.1.1.23 | HFMG01NYA_1459 | -
L-Serine:tRNA(Ser) ligase (AMP-forming) | H(+) + diphosphate(3-) + AMP + L-seryl-tRNA(Ser) <-> ATP + L-serine + tRNA(Ser) | intracellular | 6.1.1.11 | HFMG01NYA_5584 | -
L-serine:tRNASec ligase (AMP-forming) | H(+) + ATP + L-serine + tRNA(Sec) <-> diphosphate(3-) + AMP + L-seryl-tRNA(Sec) | intracellular | 6.1.1.11 | HFMG01NYA_5584 | -
L-Valine:tRNAVal ligase (AMP-forming) | H(+) + diphosphate(3-) + AMP + L-valyl-tRNA(Val) <-> L-valine zwitterion + ATP + tRNA(Val) | intracellular | 6.1.1.9 | HFMG01NYA_4424 | -
L-Alanine:tRNA(Ala) ligase (AMP-forming) | H(+) + diphosphate(3-) + AMP + Ala-tRNA(Ala) <-> ATP + L-alanine zwitterion + tRNA(Ala) | intracellular | 6.1.1.7 | HFMG01NYA_0922 | -
L-Lysine:tRNALys ligase (AMP-forming) | H(+) + ATP + L-lysinium(1+) + MNXM95609 <-> diphosphate(3-) + AMP + L-lysyl-tRNA(Lys) | intracellular | 6.1.1.6 | HFMG01NYA_0539 | -
L-Leucine:tRNA(Leu) ligase (AMP-forming) | H(+) + diphosphate(3-) + AMP + Leu-tRNA(Leu) <-> L-leucine zwitterion + ATP + tRNA(Leu) | intracellular | 6.1.1.4 | HFMG01NYA_3361 | -
L-Threonine:tRNA(Thr) ligase (AMP-forming) | H(+) + diphosphate(3-) + AMP + L-threonyl-tRNA(Thr) <-> L-threonine zwitterion + ATP + tRNA(Thr) | intracellular | 6.1.1.3 | HFMG01NYA_1339 | -
L-Tryptophan -tRNA(Trp) ligase (AMP-forming) | H(+) + diphosphate(3-) + AMP + L-tryptophyl-tRNA(Trp) <-> ATP + tRNA(Trp) + L-tryptophan zwitterion | intracellular | 6.1.1.2 | HFMG01NYA_4223 | -
L-Tyrosine:tRNA(Tyr) ligase (AMP-forming) | H(+) + diphosphate(3-) + AMP + L-tyrosyl-tRNA(Tyr) <-> ATP + L-tyrosine zwitterion + tRNA(Tyr) | intracellular | 6.1.1.1 | HFMG01NYA_2224 | -
L-proline:tRNA(Pro) ligase (AMP-forming) | H(+) + diphosphate(3-) + AMP + L-prolyl-tRNA(Pro) <-> L-proline + ATP + tRNA(Pro) | intracellular | 6.1.1.15 | HFMG01NYA_1855 | -

Genes: HFMG01NYA_0960, HFMG01NYA_5523, HFMG01NYA_2428, HFMG01NYA_2030, HFMG01NYA_1454, HFMG01NYA_2744, HFMG01NYA_2754, HFMG01NYA_0067, HFMG01NYA_5241, HFMG01NYA_2973, HFMG01NYA_1459, HFMG01NYA_5584, HFMG01NYA_1217, HFMG01NYA_4424, HFMG01NYA_0922, HFMG01NYA_0539, HFMG01NYA_3361, HFMG01NYA_1339, HFMG01NYA_4223, HFMG01NYA_2224, HFMG01NYA_1855, HFMG01NYA_4785, HFMG01NYA_4793

Subsystem: Aminoacyl-tRNA biosynthesis